# Toluene degradation - Salmonella enterica subsp. enterica serovar Bareilly
KEGG pathway seeb00623
Organism: Salmonella enterica subsp. enterica serovar Bareilly (Prokaryotes > Bacteria > Enterobacteria > Salmonella)
Projected from a reference pathway through KEGG orthologs, so not all of it need apply to this organism.
Class: Metabolism > Xenobiotics biodegradation and metabolism

## Reactions
3-Chloro-2-methyldienelactone => 3-Chloro-2-methylmaleylacetate. 3-Chloro-2-methyldienelactone + H2O <=> 3-Chloro-2-methylmaleylacetate (R09220, EC 3.1.1.45). Catalysed by carboxymethylenebutenolidase: SEEB0189_022505.
2-Chloro-5-methyl-cis-dienelactone => 2-Chloro-5-methylmaleylacetate. 2-Chloro-5-methyl-cis-dienelactone + H2O <=> 2-Chloro-5-methylmaleylacetate (R09222, EC 3.1.1.45). Catalysed by carboxymethylenebutenolidase: SEEB0189_022505.
